pyrimidine conversions in Klebsiella pneumoniae subsp. pneumoniae MGH 78578
Subsystem of Klebsiella pneumoniae MGH 78578 SEED model (ModelSEED/ProjectNotebooks), a genome-scale metabolic model of Klebsiella pneumoniae subsp. pneumoniae MGH 78578. It holds 37 reactions and 21 genes.

1. 2',3'-Cyclic UMP 3'-nucleotidohydrolase (rxn02522), EC 3.1.4.16
   H2O + 2',3'-Cyclic UMP -> 3'-UMP  (cytosol)
   Genes: peg.4622

2. ATP:CMP phosphotransferase (rxn00364), EC 2.7.4.14
   ATP + CMP <-> ADP + CDP  (cytosol)
   Genes: peg.954

3. ATP:nucleoside-diphosphate phosphatransferase (rxn00409), EC 2.7.4.6
   ATP + CDP <-> ADP + CTP  (cytosol)
   Genes: peg.2855

4. UTP:ammonia ligase(ADP-forming) (rxn00410), EC 6.3.4.2
   ATP + NH3 + UTP <-> ADP + Phosphate + CTP + 2 H+  (cytosol)
   Genes: (peg.1194) or (peg.3122)

5. CTP aminohydrolase (rxn00407), EC 3.5.4.13
   H2O + CTP + H+ -> NH3 + UTP  (cytosol)
   Genes: peg.2522

6. ATP:nucleoside-diphosphate phosphatransferase (rxn00117), EC 2.7.4.6
   ATP + UDP <-> ADP + UTP  (cytosol)
   Genes: peg.2855

7. UTP:cytidine 5'-phosphotransferase (rxn00368), EC 2.7.1.48
   UTP + Cytidine <-> UDP + CMP  (cytosol)
   Genes: peg.2523

8. UTP:ammonia ligase(ADP-forming) (rxn00412), EC 6.3.4.2
   H2O + ATP + L-Glutamine + UTP -> ADP + Phosphate + L-Glutamate + CTP + 2 H+  (cytosol)
   Genes: (peg.1194) or (peg.3122)

9. 5-Methylcytosine aminohydrolase (rxn01025), EC 3.5.4.1
   H2O + H+ + 5-Methylcytosine -> NH3 + Thymine  (cytosol)
   Genes: (peg.2049) or (peg.3793)

10. Thymidine:orthophosphate deoxyribosyltransferase (rxn01146), EC 2.4.2.4
   Phosphate + H+ + Thymidine <-> Thymine + deoxyribose-1-phosphate  (cytosol)
   Genes: peg.4850

11. deoxyuridine:orthophosphate 2-deoxy-D-ribosyltransferase (rxn01799), EC 2.4.2.1
   Phosphate + H+ + Deoxyuridine <-> Uracil + deoxyribose-1-phosphate  (cytosol)
   Genes: peg.4852

12. Uridine:orthophosphate ribosyltransferase (rxn01366), EC 2.4.2.3
   Phosphate + H+ + Uridine <-> Uracil + Ribose 1-phosphate  (cytosol)
   Genes: peg.4360

13. UMP:pyrophosphate phosphoribosyltransferase (rxn00711), EC 2.4.2.9
   Uracil + PRPP -> PPi + UMP  (cytosol)
   Genes: peg.2827

14. Uridine 5'-monophosphate phosphohydrolase (rxn00708), EC 3.1.3.5
   H2O + UMP -> Phosphate + H+ + Uridine  (cytosol)
   Genes: (peg.4278) or (peg.467)

15. ITP:uridine 5'-phosphotransferase (rxn00715), EC 2.7.1.48
   ITP + Uridine <-> IDP + UMP  (cytosol)
   Genes: peg.2523

16. ATP:nucleoside-diphosphate phosphatransferase (rxn00515), EC 2.7.4.6
   ATP + IDP <-> ADP + ITP  (cytosol)
   Genes: peg.2855

17. ATP:uridine 5'-phosphotransferase (rxn00709), EC 2.7.1.48
   ATP + Uridine <-> ADP + UMP  (cytosol)
   Genes: peg.2523

18. GTP:uridine 5'-phosphotransferase (rxn00713), EC 2.7.1.48
   GTP + Uridine <-> GDP + UMP  (cytosol)
   Genes: peg.2523

19. 2'-Deoxycytidine 5'-monophosphate phosphohydrolase (rxn01218), EC 3.1.3.5
   H2O + dCMP -> Phosphate + H+ + Deoxycytidine  (cytosol)
   Genes: (peg.4278) or (peg.467)

20. Deoxycytidine aminohydrolase (rxn01800), EC 3.5.4.5
   H2O + H+ + Deoxycytidine -> NH3 + Deoxyuridine  (cytosol)
   Genes: peg.2589

21. ATP:deoxyuridine 5'-phosphotransferase (rxn01518), EC 2.7.1.21
   ATP + Deoxyuridine <-> ADP + dUMP  (cytosol)
   Genes: peg.2217

22. 5,10-Methylenetetrahydrofolate:dUMP C-methyltransferase (rxn01520), EC 2.1.1.45
   5-10-Methylenetetrahydrofolate + dUMP -> dTMP + Dihydrofolate  (cytosol)
   Genes: peg.3239

23. ATP:dTMP phosphotransferase (rxn01513), EC 2.7.4.9
   ATP + dTMP <-> ADP + dTDP  (cytosol)
   Genes: peg.1113

24. ATP:nucleoside-diphosphate phosphatransferase (rxn01512), EC 2.7.4.6
   ATP + dTDP <-> ADP + TTP  (cytosol)
   Genes: peg.2855

25. ATP:thymidine 5'-phosphotransferase (rxn01143), EC 2.7.1.21
   ATP + Thymidine <-> ADP + dTMP  (cytosol)
   Genes: peg.2217

26. Thymidylate 5'-phosphohydrolase (rxn01145), EC 3.1.3.5
   H2O + dTMP -> Phosphate + H+ + Thymidine  (cytosol)
   Genes: (peg.4278) or (peg.467)

27. ATP:nucleoside-diphosphate phosphatransferase (rxn01678), EC 2.7.4.6
   ATP + dUDP <-> ADP + dUTP  (cytosol)
   Genes: peg.2855

28. 2',3'-Cyclic CMP 3'-nucleotidohydrolase (rxn02762), EC 3.1.4.16
   H2O + 2',3'-Cyclic CMP -> 3'-CMP  (cytosol)
   Genes: peg.4622

29. Cytosine aminohydrolase (rxn00717), EC 3.5.4.1
   H2O + H+ + Cytosine -> NH3 + Uracil  (cytosol)
   Genes: (peg.2049) or (peg.3793)

30. TRDR (rxn05289), EC 1.8.1.9
   NADPH + H+ + trdox <-> NADP + trdrd  (cytosol)
   Genes: (peg.4319) or (peg.937)

31. ATP:CMP phosphotransferase (rxn01219), EC 2.7.4.14
   ATP + dCMP <-> ADP + dCDP  (cytosol)
   Genes: peg.954

32. ATP:nucleoside-diphosphate phosphatransferase (rxn01673), EC 2.7.4.6
   ATP + dCDP <-> ADP + dCTP  (cytosol)
   Genes: peg.2855

33. dCTP aminohydrolase (rxn01672), EC 3.5.4.13
   H2O + H+ + dCTP -> NH3 + dUTP  (cytosol)
   Genes: peg.2522

34. Cytidine-5'-monophosphate phosphohydrolase (rxn00363), EC 3.1.3.5
   H2O + CMP -> Phosphate + H+ + Cytidine  (cytosol)
   Genes: (peg.4278) or (peg.467)

35. GTP:cytidine 5'-phosphotransferase (rxn00369), EC 2.7.1.48
   GTP + Cytidine <-> GDP + CMP  (cytosol)
   Genes: peg.2523

36. Cytidine aminohydrolase (rxn01368), EC 3.5.4.5
   H2O + H+ + Cytidine -> NH3 + Uridine  (cytosol)
   Genes: peg.2589

37. ATP:cytidine 5'-phosphotransferase (rxn00365), EC 2.7.1.48
   ATP + Cytidine <-> ADP + CMP  (cytosol)
   Genes: peg.2523

Genes: peg.4278, peg.467, peg.1113, peg.4622, peg.954, peg.2855, peg.2049, peg.3793, peg.2523, peg.3239, peg.2589, peg.4850, peg.2522, peg.2217, peg.4360, peg.4319, peg.937, peg.1194, peg.3122, peg.2827, peg.4852